A KEGG organism pathway
Organism: Acidithiobacillus caldus SM-1 (Prokaryotes > Bacteria > other Pseudomonadota > Acidithiobacillus)
The steps and any description are KEGG's general ones. This genome's genes are matched to them by orthology.

## Reactions
* trans,trans-Farnesyl diphosphate => Presqualene diphosphate. 2 trans,trans-Farnesyl diphosphate <=> Diphosphate + Presqualene diphosphate (R00702, EC 2.5.1.96). Catalysed by 4,4'-diapophytoene synthase: Atc_2241.
* Presqualene diphosphate => 4,4'-Diapophytoene. Presqualene diphosphate <=> 4,4'-Diapophytoene + Diphosphate (R09793, EC 2.5.1.96). Catalysed by 4,4'-diapophytoene synthase: Atc_2241.

Name of this pathway: Carotenoid biosynthesis - Acidithiobacillus caldus SM-1
KEGG pathway acu00906
Class: Metabolism > Metabolism of terpenoids and polyketides
